Draft_meliloti_refined_model (diCenzo-GC/Tn-Core): Glycolysis / Gluconeogenesis
Organism: an organism or community that the file does not name
23 reactions and 34 genes.
The model file names no subsystems; reactions are grouped by the subsystem or pathway that their identifiers have in BiGG, VMH, KEGG or MetaCyc, so a group may be only a fragment of its pathway.

- ATP + Oxaloacetate -> ADP + CO2 + Phosphoenolpyruvate in the cytosol. ATP oxaloacetate carboxy lyase transphosphorylatingphosphoenolpyruvate forming (EC 4.1.1.49), encoded by smc02562. PROTEIN_ASSOCIATION:smc02562
- Oxaloacetate + ITP <-> CO2 + Phosphoenolpyruvate + IDP in the cytosol. ITP oxaloacetate carboxy lyase adding ITP phosphoenolpyruvate forming (EC 4.1.1.32), encoded by smc01161. PROTEIN_ASSOCIATION:smc01161
- ATP + Pyruvate <-> H+ + ADP + Phosphoenolpyruvate in the cytosol. ATP pyruvate 2 O phosphotransferase (EC 2.7.1.40), encoded by smc04005. PROTEIN_ASSOCIATION:smc04005
- 2-Phospho-D-glycerate <-> H2O + Phosphoenolpyruvate in the cytosol. 2 phospho D glycerate hydro lyase phosphoenolpyruvate forming (EC 4.2.1.11), encoded by smc01028. PROTEIN_ASSOCIATION:smc01028
- Oxaloacetate + GTP -> CO2 + Phosphoenolpyruvate + GDP in the cytosol. GTP oxaloacetate carboxy lyase adding GTPphosphoenolpyruvate forming (EC 4.1.1.32), encoded by smc01161. PROTEIN_ASSOCIATION:smc01161
- NAD + L-Lactate <-> H+ + Pyruvate + NADH in the cytosol. (S)-Lactate:NAD+ oxidoreductase (EC 1.1.1.27), encoded by (smb20850 or smb20858 or sma0404 or smc01740 or smc01712) or (smb20850 or smb20858 or smc01740 or sma0404 or smc01712). PROTEIN_ASSOCIATION:((smb20850 or smb20858 or sma0404 or smc01740 or smc01712) or (smb20850 or smb20858 or smc01740 or sma0404 or smc01712))
- H+ + TPP + Pyruvate -> CO2 + 2-Hydroxyethyl-ThPP in the cytosol. pyruvate thiamin diphosphate acetaldehydetransferase decarboxylating (EC 1.2.4.1, 2.2.1.6, 4.1.1.1), encoded by (smc01431 and (smc01430)) or (smc01031 and smc01030). PROTEIN_ASSOCIATION:((smc01431 and (smc01430 or smb20400)) or (smc01031 and smc01030))
- Lipoamide + 2-Hydroxyethyl-ThPP <-> TPP + S-Acetyldihydrolipoamide in the cytosol. 2-(alpha-Hydroxyethyl)thiamine diphosphate:lipoamide (EC 1.2.4.1), encoded by smc01030 and smc01031. PROTEIN_ASSOCIATION:(smc01030 and smc01031)
- Acetyl-CoA + Dihydrolipoamide <-> CoA + S-Acetyldihydrolipoamide in the cytosol. acetyl-CoA:enzyme N6-(dihydrolipoyl)lysine S-acetyltransferase (EC 2.3.1.12), encoded by smc01032. PROTEIN_ASSOCIATION:smc01032
- 2-Phospho-D-glycerate <-> 3-Phosphoglycerate in the cytosol. 2-Phospho-D-glycerate 2,3-phosphomutase (EC 5.4.2.1, 5.4.2.11, 5.4.2.12), encoded by smc02838. PROTEIN_ASSOCIATION:smc02838
- ATP + 3-Phosphoglycerate <-> ADP + 1,3-Bisphospho-D-glycerate in the cytosol. ATP:3-phospho-D-glycerate 1-phosphotransferase (EC 2.7.2.3), encoded by smc03981. PROTEIN_ASSOCIATION:smc03981
- Phosphate + NAD + Glyceraldehyde3-phosphate <-> H+ + NADH + 1,3-Bisphospho-D-glycerate in the cytosol. D-Glyceraldehyde-3-phosphate:NAD+ oxidoreductase(phosphorylating) (EC 1.2.1.12, 1.2.1.59), encoded by smc03979. PROTEIN_ASSOCIATION:smc03979
- H+ + 1,3-Bisphospho-D-glycerate <-> DPG in the cytosol. 3 phospho D glycerate 1 2 phosphomutase (EC 5.4.2.1, 5.4.2.4), encoded by smb21081. PROTEIN_ASSOCIATION:smb21081
- H+ + NADPH + 1,3-Bisphospho-D-glycerate -> Phosphate + NADP + Glyceraldehyde3-phosphate in the cytosol. D-Glyceraldehyde-3-phosphate:NADP+ oxidoreductase(phosphorylating) (EC 1.2.1.13, 1.2.1.59), encoded by smc03979. PROTEIN_ASSOCIATION:(smc03979 or (smc02780 or sma1848 or sma0260 or smb21185 or smb20424 or sma0805 or sma0052))
- Glyceraldehyde3-phosphate <-> Glycerone-phosphate in the cytosol. D glyceraldehyde 3 phosphate aldose ketose isomerase (EC 5.3.1.1), encoded by smc01023 or smc01614. PROTEIN_ASSOCIATION:(smc01023 or smc01614)
- NAD + Ethanol <-> H+ + NADH + Acetaldehyde in the cytosol. Ethanol:NAD+ oxidoreductase (EC 1.1.1.1, 1.1.1.71), encoded by (smb20388 or smc01816 or sma1296 or smc04270 or smc00680 or smc01582) or (smc01816 or sma1296 or smc01582 or smc00680 or smc04270 or smb20388). PROTEIN_ASSOCIATION:((smb20388 or smc01816 or sma1296 or smc04270 or smc00680 or smc01582) or (smc01816 or sma1296 or smc01582 or smc00680 or smc04270 or smb20388))
- H2O + NAD + Acetaldehyde -> 2 H+ + NADH + Acetate in the cytosol. Acetaldehyde:NAD+ oxidoreductase (EC 1.2.1.3, 1.2.1.5), encoded by sma0220. PROTEIN_ASSOCIATION:(smc02689 or sma0796 or smc01588 or sma0220 or sma1844 or smb21301)
- ATP + CoA + Acetate <-> PPi + H+ + Acetyl-CoA + AMP in the cytosol. Acetate:CoA ligase (AMP-forming) (EC 6.2.1.1), encoded by smc00741 or smc04095 or smc04093. PROTEIN_ASSOCIATION:(smc00741 or smc04095 or smc04093)
- Glucose-1-phosphate <-> D-glucose-6-phosphate in the cytosol. alpha-D-Glucose 1-phosphate 1,6-phosphomutase (EC 5.4.2.2, 5.4.2.5), encoded by smc03925. PROTEIN_ASSOCIATION:smc03925
- D-glucose-6-phosphate <-> beta-D-Glucose 6-phosphate in the cytosol. alpha-D-Glucose 6-phosphate ketol-isomerase (EC 5.1.3.15, 5.3.1.9), encoded by smc02163. PROTEIN_ASSOCIATION:smc02163
- beta-D-Glucose 6-phosphate <-> D-fructose-6-phosphate in the cytosol. beta-D-Glucose 6-phosphate ketol-isomerase (EC 5.3.1.9), encoded by smc02163. PROTEIN_ASSOCIATION:smc02163
- ATP + beta-D-Glucose <-> H+ + ADP + beta-D-Glucose 6-phosphate in the cytosol. ATP beta D glucose 6 phosphotransferase (EC 2.7.1.1, 2.7.1.2), encoded by smc02835. PROTEIN_ASSOCIATION:smc02835
- D-Glucose <-> beta-D-Glucose in the cytosol. D glucose 1 epimerase (EC 5.1.3.3), encoded by smc03798. PROTEIN_ASSOCIATION:smc03798